Inositol phosphate metabolism in an organism or community that the file does not name
Subsystem of SRR9274899.asm1 (Gibbons-Lab/2021_microbiome_course_data), a genome-scale metabolic model of an organism or community that the file does not name. It holds 3 reactions and 2 genes.
The model file names no subsystems; reactions are grouped by the subsystem or pathway that their identifiers have in BiGG, VMH, KEGG or MetaCyc, so a group may be only a fragment of its pathway.

- D-Glucose 6-phosphate => 1D-myo-Inositol 1-phosphate in the cytosol. Myo Inositol 1 phosphate synthase (EC 5.5.1.4), encoded by k141_54_31.
- D-Glucose 6-phosphate <=> 1D-myo-Inositol 3-phosphate in the cytosol. 1D-myo-inositol-3-phosphate lyase (isomerizing) (EC 5.5.1.4), encoded by k141_54_31.
- H2O + 1D-myo-Inositol 3-phosphate => Myo-Inositol + Phosphate in the cytosol. 1D-myo-Inositol 3-phosphate phosphohydrolase (EC 3.1.3.25), encoded by k141_6_13.